Synechocystis sp. PCC 6803 (matthiaskoenig/cy3sbml): Alanine, aspartate and glutamate metabolism
Organism: Synechocystis sp. PCC 6803
12 reactions and 12 genes.

1. L-alanine dehydrogenase, EC 1.4.1.1
   H+ + NADH + Ammonium + Pyruvate → L-Alanine + H2O + NAD+  (cytosol)
   Genes: sll1682

2. Alanine racemase, EC 5.1.1.1
   L-Alanine ⇌ D-Alanine  (cytosol)
   Genes: alr

3. D-alanine-D-alanine ligase (reversible), EC 6.3.2.4
   2 D-Alanine + ATP ⇌ ADP + D-Alanyl-D-alanine + H+ + Phosphate  (cytosol)
   Genes: ddlA

4. Alanyl-tRNA synthetase, EC 6.1.1.7
   L-Alanine + ATP + TRNA(Ala) → L-Alanyl-tRNA(Ala) + AMP + Diphosphate  (cytosol)
   Genes: alaS

5. UDP-N-acetylmuramoyl-L-alanine synthetase, EC 6.3.2.8
   L-Alanine + ATP + UDP-N-acetylmuramate → ADP + H+ + Phosphate + UDP-N-acetylmuramoyl-L-alanine  (cytosol)
   Genes: murC

6. Argininosuccinate synthase, EC 6.3.4.5
   L-Aspartate + ATP + L-Citrulline → AMP + N(omega)-(L-Arginino)succinate + H+ + Diphosphate  (cytosol)
   Genes: argG

7. Argininosuccinate lyase, EC 4.3.2.1
   N(omega)-(L-Arginino)succinate ⇌ L-Arginine + Fumarate  (cytosol)
   Genes: argH

8. Asparaginyl-tRNA synthetase, EC 6.1.1.22
   L-Asparagine + ATP + TRNA Asn → AMP + L-Asparaginyl-tRNA(Asn) + Diphosphate  (cytosol)
   Genes: asnS

9. Aspartate 1-decarboxylase, EC 4.1.1.11, 4.1.1.15
   L-Aspartate + H+ → Beta-Alanine + CO2  (cytosol)
   Genes: panD

10. Aspartate kinase, EC 2.7.2.4
   L-Aspartate + ATP → 4-Phospho-L-aspartate + ADP  (cytosol)
   Genes: lysC

11. Aspartate-semialdehyde dehydrogenase, EC 1.2.1.11
   4-Phospho-L-aspartate + H+ + NADPH → L-Aspartate 4-semialdehyde + NADP+ + Phosphate  (cytosol)
   Genes: asd

12. Aspartyl-tRNA synthetase, EC 6.1.1.12, 6.1.1.23
   L-Aspartate + ATP + TRNA(Asp) → AMP + L-Aspartyl-tRNA(Asp) + Diphosphate  (cytosol)
   Genes: aspS